AGORA2 Streptococcus mutans TCI 169: CoA synthesis
Organism: Streptococcus mutans TCI 169
11 reactions and 12 genes.

1. acyl-carrier protein synthase, EC 2.7.8.7
   apoprotein + CoA => acyl carrier protein + H+ + adenosine 3,5-bismonophosphate(4-)  (cytosol)
   Genes: K91_RS0108235

2. Pantothenate Kinase, EC 2.7.1.33
   ATP + (R)-Pantothenate => D-4-Phosphopantothenate + ADP + H+  (cytosol)
   Genes: K91_RS0105090 or K91_RS0105090

3. Phosphopantothenate-Cysteine Ligase, EC 6.3.2.-, 6.3.2.5
   D-4-Phosphopantothenate + ATP + L-cysteine => N-((R)-4-Phosphopantothenoyl)-L-cysteine + AMP + H+ + Diphosphate  (cytosol)
   Genes: K91_RS0104850

4. Phosphopantothenoylcysteine Decarboxylase, EC 4.1.1.36
   N-((R)-4-Phosphopantothenoyl)-L-cysteine + H+ => CO2 + Pantetheine 4-phosphate  (cytosol)
   Genes: K91_RS0104850 and (K91_RS0104855 or coaC)

5. Phosphopantetheine Adenylyltransferase (Ec 2.7.7.3)
   ATP + H+ + Pantetheine 4-phosphate => Dephospho-CoA + Diphosphate  (cytosol)
   Genes: K91_RS0102325

6. Dephospho Coenzyme A Kinase, EC 2.7.1.24
   ATP + Dephospho-CoA => ADP + CoA + H+  (cytosol)
   Genes: WP_002310474.1 or K91_RS0107290

7. ATP:Pantothenate 4-Phosphotransferase, EC 2.7.1.33
   ATP + pantetheine <=> ADP + H+ + Pantetheine 4-phosphate  (cytosol)
   Genes: K91_RS0105090

8. (R)-4-Phosphopantothenate:L-Cysteine Ligase Ec:6.3.2.5
   D-4-Phosphopantothenate + CTP + L-cysteine => N-((R)-4-Phosphopantothenoyl)-L-cysteine + CMP + H+ + Diphosphate  (cytosol)
   Genes: K91_RS0104850

9. 2 dehydropantoate formaldehyde lyase 3 methyl 2 oxobutanoate forming
   2-Dehydropantoate <=> 3-methyl-2-oxobutanoate + formaldehyde  (cytosol)
   Genes: K91_RS0100215

10. 3-methyl-2-oxobutanoate hydroxymethyltransferase, EC 2.1.2.11
   3-methyl-2-oxobutanoate + H2O + 5,10-Methylenetetrahydrofolate => 2-Dehydropantoate + 5,6,7,8-Tetrahydrofolate  (cytosol)
   Genes: K91_RS0100215

11. 2 dehydropantoate 2 reductase, EC 1.1.1.169
   2-Dehydropantoate + H+ + NADPH <=> NADP+ + (R)-Pantoate  (cytosol)
   Genes: (K91_RS0101005 or ilvC) or WP_002263532.1 or WP_002263532.1